E. coli iJR904 (bioasp/meneco-pp): Threonine and Lysine Metabolism
Organism: an organism or community that the file does not name
12 reactions.
The model file names no subsystems; reactions are grouped by the subsystem or pathway that their identifiers have in BiGG, VMH, KEGG or MetaCyc, so a group may be only a fragment of its pathway.

- asp-L + ATP C10H12N5O13P3 <-> ADP C10H12N5O10P2 + 4-Phospho-L-aspartate in the cytosol. Aspartate kinase (EC 2.7.2.4), no gene assigned.
- L-Aspartate 4-semialdehyde + NADP+ + Phosphate <-> H+ + NADPH + 4-Phospho-L-aspartate in the cytosol. Aspartate-semialdehyde dehydrogenase (EC 1.2.1.11), no gene assigned.
- 26dap-LL <-> Meso-2,6-Diaminoheptanedioate in the cytosol. Diaminopimelate epimerase (EC 5.1.1.7), no gene assigned.
- Meso-2,6-Diaminoheptanedioate + H+ -> CO2 + lys-L in the cytosol. Diaminopimelate decarboxylase (EC 4.1.1.20), no gene assigned.
- H+ + lys-L -> CO2 + 1,5-Diaminopentane in the cytosol. Lysine decarboxylase (EC 4.1.1.18), no gene assigned.
- hom-L + NADP+ <-> H+ + NADPH + L-Aspartate 4-semialdehyde in the cytosol. Homoserine dehydrogenase (NADPH) (EC 1.1.1.3), no gene assigned.
- L-Aspartate 4-semialdehyde + Pyruvate -> 2,3-Dihydrodipicolinate + H+ + 2 H2O in the cytosol. Dihydrodipicolinate synthase, no gene assigned.
- 2,3-Dihydrodipicolinate + H+ + NADPH -> NADP+ + 2,3,4,5-Tetrahydrodipicolinate in the cytosol. Dihydrodipicolinate reductase (NADPH) (EC 1.3.1.26), no gene assigned.
- H2O + Succinyl-CoA + 2,3,4,5-Tetrahydrodipicolinate -> N-Succinyl-2-L-amino-6-oxoheptanedioate + CoA in the cytosol. Tetrahydrodipicolinate succinylase (EC 2.3.1.117), no gene assigned.
- 2-Oxoglutarate + N-Succinyl-LL-2,6-diaminoheptanedioate <-> glu-L + N-Succinyl-2-L-amino-6-oxoheptanedioate in the cytosol. Succinyldiaminopimelate transaminase (EC 2.6.1.17), no gene assigned.
- ATP C10H12N5O13P3 + hom-L -> ADP C10H12N5O10P2 + H+ + O-Phospho-L-homoserine in the cytosol. Homoserine kinase (EC 2.7.1.39), no gene assigned.
- H2O + O-Phospho-L-homoserine -> thr-L + Phosphate in the cytosol. Threonine synthase (EC 4.2.3.1), no gene assigned.